cmtKEGGModel (sysbiomics/Cordyceps_militaris-GEM): Pentose and glucuronate interconversions
Organism: an organism or community that the file does not name
20 reactions and 33 genes.

1. 2,5-dioxopentanoate:NADP+ 5-oxidoreductase (R00264), EC 1.2.1.26, 1.2.1.3
   H2O + NADP+ + 2,5-Dioxopentanoate <-> NADPH + 2-Oxoglutarate + H+  (system)
   Genes: (CCM_03300) or (CCM_05126) or (CCM_05384) or (CCM_05450) or (CCM_07151) or (CCM_07713) or (CCM_08195) or (CCM_08475)

2. UTP:alpha-D-glucose-1-phosphate uridylyltransferase (R00289), EC 2.7.7.64, 2.7.7.9
   UTP + D-Glucose 1-phosphate <-> Diphosphate + UDP-glucose  (system)
   Genes: CCM_06235

3. UDP-glucose:NAD+ 6-oxidoreductase (R00286), EC 1.1.1.22
   H2O + 2 NAD+ + UDP-glucose <-> 2 NADH + 2 H+ + UDP-glucuronate  (system)
   Genes: CCM_01686

4. 2-Dehydro-3-deoxy-D-gluconate:NAD+ 5-oxidoreductase (R01542), EC 1.1.1.125, 1.1.1.127
   NAD+ + 2-Dehydro-3-deoxy-D-gluconate <-> NADH + H+ + (4S)-4,6-Dihydroxy-2,5-dioxohexanoate  (system)
   Genes: CCM_06562

5. xylitol:NAD+ 2-oxidoreductase (D-xylulose-forming) (R01896), EC 1.1.1.14, 1.1.1.9
   NAD+ + Xylitol <-> NADH + H+ + D-Xylulose  (system)
   Genes: (CCM_03621) or (CCM_05393) or (CCM_06561) or (CCM_06993)

6. ATP:D-xylulose 5-phosphotransferase (R01639), EC 2.7.1.17
   ATP + D-Xylulose <-> ADP + D-Xylulose 5-phosphate  (system)
   Genes: CCM_09684

7. L-galactonate:NADP+ oxidoreductase (R07676), EC 1.1.1.-, 1.1.1.365
   NADP+ + L-Galactonate <-> NADPH + H+ + D-Galacturonate  (system)
   Genes: (CCM_03106) or (CCM_06560)

8. L-galactonate:NAD+ oxidoreductase (R10565), EC 1.1.1.-
   NAD+ + L-Galactonate <-> NADH + H+ + D-Galacturonate  (system)
   Genes: CCM_03106

9. rxn05122 (R07413), EC 3.2.1.67
   H2O + Digalacturonate <-> 2 D-Galacturonate  (system)
   Genes: CCM_08599

10. L-galactonate hydro-lyase (2-dehydro-3-deoxy-L-galactonate-forming) (R10532), EC 4.2.1.146
   L-Galactonate <-> H2O + 2-Dehydro-3-deoxy-L-galactonate  (system)
   Genes: CCM_00320

11. 2-dehydro-3-deoxy-L-galactonate L-glyceraldehyde-lyase (pyruvate-forming) (R10550), EC 4.1.2.54
   2-Dehydro-3-deoxy-L-galactonate <-> Pyruvate + L-Glyceraldehyde  (system)
   Genes: (CCM_03105) or (CCM_05289) or (CCM_07759) or (CCM_07861)

12. glycerol:NADP+ oxidoreductase (D/L-glyceraldehyde-forming) (R10563), EC 1.1.1.372
   NADPH + H+ + L-Glyceraldehyde <-> NADP+ + Glycerol  (system)
   Genes: (CCM_03850) or (CCM_06364) or (CCM_08044)

13. xylitol:NADP+ oxidoreductase (R01431), EC 1.1.1.21, 1.1.1.307
   NADP+ + Xylitol <-> NADPH + H+ + D-Xylose  (system)
   Genes: (CCM_03850) or (CCM_06364)

14. D-xylose:NADP+ 1-oxidoreductase (R01430), EC 1.1.1.179
   NADP+ + D-Xylose -> NADPH + H+ + D-Xylonolactone  (system)
   Genes: CCM_04763

15. xylitol:NAD+ oxidoreductase (R09477), EC 1.1.1.307
   NAD+ + Xylitol <-> NADH + H+ + D-Xylose  (system)
   Genes: (CCM_03850) or (CCM_06364)

16. L-gulonate:NADP+ 6-oxidoreductase (R01481), EC 1.1.1.19, 1.1.1.2
   NADP+ + L-Gulonate <-> NADPH + H+ + D-Glucuronate  (system)
   Genes: (CCM_02761) or (CCM_07382) or (CCM_08946)

17. L-Arabitol:NAD+ 1-oxidoreductase (R01758), EC 1.1.1.21
   NAD+ + L-Arabitol <-> NADH + H+ + L-Arabinose  (system)
   Genes: (CCM_03850) or (CCM_06364)

18. L-Arabitol:NADP+ 1-oxidoreductase (R01759), EC 1.1.1.21
   NADP+ + L-Arabitol <-> NADPH + H+ + L-Arabinose  (system)
   Genes: (CCM_03850) or (CCM_06364)

19. D-arabinitol:NAD+ 2-oxidoreductase (D-ribulose-forming) (R07134), EC 1.1.1.250
   NAD+ + D-Arabitol <-> NADH + H+ + D-Ribulose  (system)
   Genes: CCM_03371

20. ATP:D-ribulose 5-phosphotransferase (R01526), EC 2.7.1.16, 2.7.1.47
   ATP + D-Ribulose <-> ADP + D-Ribulose 5-phosphate  (system)
   Genes: CCM_00854

Genes: CCM_03300, CCM_05126, CCM_05384, CCM_05450, CCM_07151, CCM_07713, CCM_08195, CCM_08475, CCM_01686, CCM_06235, CCM_06562, CCM_09684, CCM_03621, CCM_05393, CCM_06561, CCM_06993, CCM_03106, CCM_06560, CCM_00320, CCM_03105, CCM_05289, CCM_07759, CCM_07861, CCM_03850, CCM_06364, CCM_08044, CCM_04763, CCM_02761, CCM_07382, CCM_08946, CCM_00854, CCM_03371, CCM_08599